# Cardiolipin Biosynthesis CL(18:2(9Z,12Z)/16:0/20:3(11Z,14Z,17Z)/20:4(5Z,8Z,11Z,14Z)) (SMP0216946)

Organism: Homo sapiens
Category: Metabolite Pathway / Metabolic

## Summary
Cardiolipin (CL) is an important component of the inner mitochondrial membrane where it constitutes about 20% of the total lipid composition. It is essential for the optimal function of numerous enzymes that are involved in mitochondrial energy metabolism (Wikipedia). Cardiolipin biosynthesis occurs mainly in the mitochondria, but there also exists an alternative synthesis route for CDP-diacylglycerol that takes place in the endoplasmic reticulum. This second route may supplement this pathway. All membrane-localized enzymes are coloured dark green in the image. First, dihydroxyacetone phosphate (or glycerone phosphate) from glycolysis is used by the cytosolic enzyme glycerol-3-phosphate dehydrogenase [NAD(+)] to synthesize sn-glycerol 3-phosphate. Second, the mitochondrial outer membrane enzyme glycerol-3-phosphate acyltransferase esterifies an acyl-group to the sn-1 position of sn-glycerol 3-phosphate to form 1-acyl-sn-glycerol 3-phosphate (lysophosphatidic acid or LPA). Third, the enzyme 1-acyl-sn-glycerol-3-phosphate acyltransferase converts LPA into phosphatidic acid (PA or 1,2-diacyl-sn-glycerol 3-phosphate) by esterifying an acyl-group to the sn-2 position of the glycerol backbone. PA is then transferred to the inner mitochondrial membrane to continue cardiolipin synthesis. Fourth, magnesium-dependent phosphatidate cytidylyltransferase catalyzes the conversion of PA into CDP-diacylglycerol. Fifth, CDP-diacylglycerol--glycerol-3-phosphate 3-phosphatidyltransferase synthesizes phosphatidylglycerophosphate (PGP). Sixth, phosphatidylglycerophosphatase and protein-tyrosine phosphatase dephosphorylates PGP to form phosphatidylglycerol (PG). Last, cardiolipin synthase catalyzes the synthesis of cardiolipin by transferring a phosphatidyl group from a second CDP-diacylglycerol to PG. It requires a divalent metal cation cofactor.

## References
PMID 16678169, PMID 21173190, PMID 22409430, PMID 16460752, PMID 24549054, PMID 7772607, PMID 14702039, PMID 17974005